Base excision repair - Patiriisocius sp. Uisw_017
KEGG pathway pati03410
Organism: Patiriisocius sp. Uisw_017 (Prokaryotes > Bacteria > Bacteroidota > Patiriisocius)
The steps and any description are KEGG's general ones. This genome's genes are matched to them by orthology.
Only part of this genome's gene assignments is listed here.
Class: Genetic Information Processing > Replication and repair

Base excision repair (BER) is the predominant DNA damage repair pathway for the processing of small base lesions, derived from oxidation and alkylation damages. BER is normally defined as DNA repair initiated by lesion-specific DNA glycosylases and completed by either of the two sub-pathways: short-patch BER where only one nucleotide is replaced and long-patch BER where 2-13 nucleotides are replaced. Each sub-pathway of BER relies on the formation of protein complexes that assemble at the site of the DNA lesion and facilitate repair in a coordinated fashion. This process of complex formation appears to provide an increase in specificity and efficiency to the BER pathway, thereby facilitating the maintenance of genome integrity by preventing the accumulation of highly toxic repair intermediates.

## Genes
nth (ABXT67_14875): endonuclease III [K10773; EC 3.2.2.-, 4.2.99.18]
